One subsystem of 1952454.0 (lanl/friendlyNets), a genome-scale metabolic model of Prevotellaceae bacterium UBA1633: 3 reactions.
The model file names no subsystems; reactions are grouped by the subsystem or pathway that their identifiers have in BiGG, VMH, KEGG or MetaCyc, so a group may be only a fragment of its pathway.

1. rxn42332_c0
   (2R)-2-azaniumyl-4-{[(2R)-2-azaniumyl-2-carboxylatoethyl]sulfanyl}butanoate -> Homocysteine + Dehydroalanine  (cytosol)

2. rxn41492_c0
   Dehydroalanine -> 2-iminiopropanoate  (cytosol)

3. rxn44493_c0
   H2O + 2-iminiopropanoate -> NH3 + Pyruvate  (cytosol)

Subsystem: L-methionine biosynthesis I